Pseudomonas_mandelii (AuReMe/HoloInteract), a genome-scale metabolic model of Pseudomonas mandelii: subsystems with one or two reactions (part 2 of 6)

- ATP + acetyl-CoA + hydrogencarbonate -> ADP + phosphate + malonyl-CoA + H+ in the cytosol. acetyl-CoA carboxylase, carboxyltransferase subunit beta, encoded by (K3369_RS12650) or (K3369_RS00575) or (K3369_RS20620) or (K3369_RS06925) or (K3369_RS29590) or (K3369_RS04050) or (K3369_RS12655) or (K3369_RS04045).
Subsystem: jadomycin biosynthesis

- L-serine + acetyl-CoA -> O-acetyl-L-serine + coenzyme A in the cytosol. serine acetyltransferase, encoded by (K3369_RS25730) or (K3369_RS02015).
- O-acetyl-L-serine + hydrogen sulfide -> L-cysteine + acetate + H+ in the cytosol. cysteine synthase CysM, encoded by (K3369_RS23625) or (K3369_RS08370).
Subsystem: L-cysteine biosynthesis I

- a 2,3,4-saturated fatty acid + coenzyme A + ATP -> a 2,3,4-saturated fatty acyl CoA + diphosphate + AMP in the cytosol. 2,3,4-saturated fatty acyl-CoA synthetase, encoded by (K3369_RS11675) or (K3369_RS22280) or (K3369_RS19880) or (K3369_RS15530) or (K3369_RS24255) or (K3369_RS24260) or (K3369_RS26270).
- a 2,3,4-saturated 3-oxoacyl-CoA + coenzyme A -> a 2,3,4-saturated fatty acyl CoA + acetyl-CoA in the cytosol. acetyl-CoA C-acyltransferase FadA, encoded by (K3369_RS14760) or (K3369_RS21455).
Subsystem: fatty acid beta-oxidation (peroxisome, yeast)

- chorismate + L-glutamine -> 4-amino-4-deoxychorismate + L-glutamate in the cytosol. aminodeoxychorismate/anthranilate synthase component II, encoded by (K3369_RS21910) or (K3369_RS28420).
- 4-amino-4-deoxychorismate -> H+ + 4-aminobenzoate + pyruvate in the cytosol. aminodeoxychorismate lyase, encoded by K3369_RS08985.
Subsystem: 4-aminobenzoate biosynthesis

- 4-amino-4-deoxychorismate -> H+ + 4-aminobenzoate + pyruvate in the cytosol. aminodeoxychorismate lyase, encoded by K3369_RS08985.
Subsystem: 4-aminobenzoate biosynthesis II

- adenosine + H2O + H+ -> inosine + ammonium in the cytosol. adenosine deaminase, encoded by K3369_RS04315.
- adenosine + phosphate <-> adenine + α-D-ribose-1-phosphate in the cytosol. pyrimidine/purine nucleoside phosphorylase, encoded by K3369_RS09905.
Subsystem: adenine and adenosine salvage V

- S-adenosyl-L-homocysteine + H2O -> L-homocysteine + adenosine in the cytosol. adenosylhomocysteinase, encoded by K3369_RS29490.
- ATP + L-methionine + H2O -> S-adenosyl-L-methionine + phosphate + diphosphate in the cytosol. methionine adenosyltransferase, encoded by K3369_RS29170.
Subsystem: L-methionine degradation I (to L-homocysteine)

- adenosine + phosphate <-> adenine + α-D-ribose-1-phosphate in the cytosol. pyrimidine/purine nucleoside phosphorylase, encoded by K3369_RS09905.
- adenine + 5-phospho-α-D-ribose 1-diphosphate -> AMP + diphosphate in the cytosol. adenine phosphoribosyltransferase, encoded by K3369_RS21625.
Subsystem: adenine and adenosine salvage I

- adenosine + phosphate <-> adenine + α-D-ribose-1-phosphate in the cytosol. pyrimidine/purine nucleoside phosphorylase, encoded by K3369_RS09905.
- guanosine + phosphate <-> guanine + α-D-ribose-1-phosphate in the cytosol. pyrimidine/purine nucleoside phosphorylase, encoded by K3369_RS09905.
Subsystem: nucleoside and nucleotide degradation (archaea)

- adenine + 5-phospho-α-D-ribose 1-diphosphate -> AMP + diphosphate in the cytosol. adenine phosphoribosyltransferase, encoded by K3369_RS21625.
- H2O + diphosphate -> H+ + 2 phosphate in the cytosol. RdgB/HAM1 family non-canonical purine NTP pyrophosphatase, encoded by (K3369_RS29735) or (K3369_RS27770).
Subsystem: glyphosate degradation III

- adenine + 5-phospho-α-D-ribose 1-diphosphate -> AMP + diphosphate in the cytosol. adenine phosphoribosyltransferase, encoded by K3369_RS21625.
- H2O + diphosphate -> H+ + 2 phosphate in the cytosol. RdgB/HAM1 family non-canonical purine NTP pyrophosphatase, encoded by (K3369_RS29735) or (K3369_RS27770).
Subsystem: (aminomethyl)phosphonate degradation

- adenine + 5-phospho-α-D-ribose 1-diphosphate -> AMP + diphosphate in the cytosol. adenine phosphoribosyltransferase, encoded by K3369_RS21625.
Subsystem: adenine and adenosine salvage II

- ATP + H+ + sulfate <-> adenosine 5'-phosphosulfate + diphosphate in the cytosol. sulfate adenylyltransferase subunit CysD, encoded by (K3369_RS05425) or (K3369_RS05415).
- adenosine 5'-phosphosulfate + ATP -> H+ + 3'-phosphoadenylyl-sulfate + ADP in the cytosol. adenylyl-sulfate kinase, encoded by (K3369_RS01735) or (K3369_RS03360).
Subsystem: sulfate activation for sulfonation

- S-adenosyl-L-methionine + demethylmenaquinol-8 -> menaquinol-8 + H+ + S-adenosyl-L-homocysteine in the cytosol. bifunctional demethylmenaquinone methyltransferase/2-methoxy-6-polyprenyl-1,4-benzoquinol methylase UbiE, encoded by K3369_RS02880.
Subsystem: menaquinol-8 biosynthesis

- ADP + a reduced thioredoxin -> dADP + an oxidized thioredoxin + H2O in the cytosol. ADP reductase, encoded by (K3369_RS24000) or (K3369_RS23755).
- ATP + dADP -> ADP + dATP in the cytosol. nucleoside-diphosphate kinase, encoded by K3369_RS25685.
Subsystem: adenosine deoxyribonucleotides de novo biosynthesis

- L-arginine + H+ -> agmatine + CO2 in the cytosol. arginine decarboxylase, encoded by K3369_RS04090.
- H2O + agmatine -> urea + putrescine in the cytosol. agmatinase, encoded by (K3369_RS08620) or (K3369_RS16210).
Subsystem: L-arginine degradation III (arginine decarboxylase/agmatinase pathway)

- L-arginine + H+ -> agmatine + CO2 in the cytosol. arginine decarboxylase, encoded by K3369_RS04090.
- H2O + agmatine -> urea + putrescine in the cytosol. agmatinase, encoded by (K3369_RS08620) or (K3369_RS16210).
Subsystem: putrescine biosynthesis I

- 2-oxoglutarate + L-alanine <-> L-glutamate + pyruvate in the cytosol. alanine transaminase, encoded by K3369_RS24185.
Subsystem: PWY-8189

- 2-oxoglutarate + L-alanine <-> L-glutamate + pyruvate in the cytosol. alanine transaminase, encoded by K3369_RS24185.
Subsystem: L-alanine biosynthesis II

- 2-oxoglutarate + L-alanine <-> L-glutamate + pyruvate in the cytosol. alanine transaminase, encoded by K3369_RS24185.
Subsystem: L-alanine degradation III

- 2-oxoglutarate + L-alanine <-> L-glutamate + pyruvate in the cytosol. alanine transaminase, encoded by K3369_RS24185.
- (R)-lactate + NAD+ <-> pyruvate + NADH + H+ in the cytosol. 2-hydroxyacid dehydrogenase, encoded by K3369_RS23645.
Subsystem: PWY-8188

- L-alanine <-> D-alanine in the cytosol. alanine racemase, encoded by K3369_RS00030.
Subsystem: PWY-8072

- L-alanine <-> D-alanine in the cytosol. alanine racemase, encoded by K3369_RS00030.
Subsystem: L-alanine degradation I

- L-alanine <-> D-alanine in the cytosol. alanine racemase, encoded by K3369_RS00030.
Subsystem: ansatrienin biosynthesis

- α-D-glucopyranose <-> β-D-glucopyranose in the cytosol. aldose 1-epimerase, encoded by K3369_RS17690.
Subsystem: trehalose degradation VI (periplasmic)

- chloroacetaldehyde + H2O + NAD+ <-> 2 H+ + 2-chloroacetate + NADH in the cytosol. aldehyde dehydrogenase (NADP(+)), encoded by (K3369_RS14130) or (K3369_RS08430) or (K3369_RS18095).
- 2-chloroacetate + H2O -> H+ + glycolate + chloride in the cytosol. chloroacetate dehalogenase, encoded by K3369_RS20840.
Subsystem: 1,2-dichloroethane degradation

- GDP-α-D-mannuronate -> mannuronan + GDP + H+ in the cytosol. mannuronan synthase, encoded by K3369_RS05815.
- mannuronan -> alginate in the cytosol. mannuronan 5-epimerase AlgG, encoded by K3369_RS05795.
Subsystem: alginate biosynthesis I (algal)

- (S)-(+)-allantoin + H2O -> H+ + allantoate in the cytosol. allantoinase PuuE, encoded by K3369_RS22385.
- H2O + allantoate -> (S)-ureidoglycolate + urea in the cytosol. allantoicase, encoded by K3369_RS22395.
Subsystem: allantoin degradation to ureidoglycolate I (urea producing)

- (S)-(+)-allantoin + H2O -> H+ + allantoate in the cytosol. allantoinase PuuE, encoded by K3369_RS22385.
Subsystem: allantoin degradation to ureidoglycolate II (ammonia producing)

- 4-aminobutanal + NAD+ + H2O -> 4-aminobutanoate + NADH + 2 H+ in the cytosol. gamma-aminobutyraldehyde dehydrogenase, encoded by (K3369_RS06285) or (K3369_RS06260).
Subsystem: putrescine degradation I

- 4-aminobutanal + NAD+ + H2O -> 4-aminobutanoate + NADH + 2 H+ in the cytosol. gamma-aminobutyraldehyde dehydrogenase, encoded by (K3369_RS06285) or (K3369_RS06260).
Subsystem: putrescine degradation V

- 4-aminobutanal + NAD+ + H2O -> 4-aminobutanoate + NADH + 2 H+ in the cytosol. gamma-aminobutyraldehyde dehydrogenase, encoded by (K3369_RS06285) or (K3369_RS06260).
- 4-aminobutanal <-> 1-pyrroline + H2O in the cytosol. rxn05118, no gene assigned.
Subsystem: putrescine degradation IV

- AMP + H2O -> D-ribofuranose 5-phosphate + adenine in the cytosol. nucleotide 5'-monophosphate nucleosidase PpnN, encoded by (K3369_RS17600) or (K3369_RS27500).
Subsystem: adenosine nucleotides degradation III

- chorismate + L-glutamine -> H+ + anthranilate + L-glutamate + pyruvate in the cytosol. anthranilate synthase component I, encoded by K3369_RS28430.
Subsystem: acridone alkaloid biosynthesis

- chorismate + L-glutamine -> H+ + anthranilate + L-glutamate + pyruvate in the cytosol. anthranilate synthase component I, encoded by K3369_RS28430.
Subsystem: 4-hydroxy-2(1H)-quinolone biosynthesis

- L-arginine + H+ -> agmatine + CO2 in the cytosol. arginine decarboxylase, encoded by K3369_RS04090.
Subsystem: arginine dependent acid resistance

- H2O + L-arginine <-> urea + L-ornithine in the cytosol. arginase, encoded by K3369_RS25240.
Subsystem: L-arginine degradation VII (arginase 3 pathway)

- H2O + L-arginine <-> urea + L-ornithine in the cytosol. arginase, encoded by K3369_RS25240.
- L-glutamate-5-semialdehyde + H2O + NAD+ -> L-glutamate + NADH + 2 H+ in the cytosol. 1-pyrroline-5-carboxylate dehydrogenase, encoded by K3369_RS03190.
Subsystem: L-arginine degradation I (arginase pathway)

- H2O + L-arginine <-> urea + L-ornithine in the cytosol. arginase, encoded by K3369_RS25240.
Subsystem: putrescine biosynthesis III

- H2O + L-arginine <-> ammonium + L-citrulline in the cytosol. arginine deiminase, encoded by K3369_RS24415.
- L-ornithine + carbamoyl phosphate <-> H+ + L-citrulline + phosphate in the cytosol. ornithine carbamoyltransferase, encoded by (K3369_RS25150) or (K3369_RS24420).
Subsystem: L-ornithine degradation II (Stickland reaction)

- H2O + L-arginine <-> ammonium + L-citrulline in the cytosol. arginine deiminase, encoded by K3369_RS24415.
Subsystem: L-arginine degradation V (arginine deiminase pathway)

- L-aspartate + L-citrulline + ATP -> H+ + L-arginino-succinate + diphosphate + AMP in the cytosol. argininosuccinate synthase, encoded by K3369_RS25090.
- L-arginino-succinate <-> L-arginine + fumarate in the cytosol. argininosuccinate lyase, encoded by (K3369_RS14825) or (K3369_RS30505).
Subsystem: nitric oxide biosynthesis II (mammals)

- ATP + L-aspartate + L-glutamine + H2O -> AMP + diphosphate + L-asparagine + L-glutamate + H+ in the cytosol. asparagine synthase (glutamine-hydrolyzing), encoded by K3369_RS09415.
Subsystem: L-asparagine biosynthesis I

- L-asparagine + H2O -> L-aspartate + ammonium in the cytosol. asparaginase, encoded by (K3369_RS00500) or (K3369_RS20395).
- L-aspartate <-> ammonium + fumarate in the cytosol. aspartate ammonia-lyase, encoded by K3369_RS00490.
Subsystem: superpathway of L-aspartate and L-asparagine biosynthesis

- L-asparagine + H2O -> L-aspartate + ammonium in the cytosol. asparaginase, encoded by (K3369_RS00500) or (K3369_RS20395).
Subsystem: L-asparagine degradation III (mammalian)

- L-asparagine + H2O -> L-aspartate + ammonium in the cytosol. asparaginase, encoded by (K3369_RS00500) or (K3369_RS20395).
Subsystem: L-asparagine degradation I

- L-aspartate <-> ammonium + fumarate in the cytosol. aspartate ammonia-lyase, encoded by K3369_RS00490.
- ammonium + L-glutamate + ATP -> H+ + L-glutamine + ADP + phosphate in the cytosol. glutamine synthetase, encoded by (K3369_RS23815) or (K3369_RS14930) or (K3369_RS30145) or (K3369_RS30140) or (K3369_RS02680) or (K3369_RS15485) or (K3369_RS00655) or (K3369_RS18955) or (K3369_RS08235) or (K3369_RS18610) or (K3369_RS11845).
Subsystem: L-aspartate degradation III (anaerobic)

- L-aspartate <-> ammonium + fumarate in the cytosol. aspartate ammonia-lyase, encoded by K3369_RS00490.
- ammonium + L-glutamate + ATP -> H+ + L-glutamine + ADP + phosphate in the cytosol. glutamine synthetase, encoded by (K3369_RS23815) or (K3369_RS14930) or (K3369_RS30145) or (K3369_RS30140) or (K3369_RS02680) or (K3369_RS15485) or (K3369_RS00655) or (K3369_RS18955) or (K3369_RS08235) or (K3369_RS18610) or (K3369_RS11845).
Subsystem: L-aspartate degradation II (aerobic)

- L-aspartate <-> ammonium + fumarate in the cytosol. aspartate ammonia-lyase, encoded by K3369_RS00490.
Subsystem: L-glutamate degradation II

- L-aspartate 4-semialdehyde + phosphate + NADP+ <-> L-aspartyl-4-phosphate + NADPH + H+ in the cytosol. aspartate-semialdehyde dehydrogenase, encoded by (K3369_RS20640) or (K3369_RS20645).
- L-aspartate + ATP -> L-aspartyl-4-phosphate + ADP in the cytosol. aspartate kinase, encoded by K3369_RS23895.
Subsystem: norspermidine biosynthesis

- L-aspartate 4-semialdehyde + phosphate + NADP+ <-> L-aspartyl-4-phosphate + NADPH + H+ in the cytosol. aspartate-semialdehyde dehydrogenase, encoded by (K3369_RS20640) or (K3369_RS20645).
- L-aspartate + ATP -> L-aspartyl-4-phosphate + ADP in the cytosol. aspartate kinase, encoded by K3369_RS23895.
Subsystem: L-methionine biosynthesis IV

- L-aspartate 4-semialdehyde + phosphate + NADP+ <-> L-aspartyl-4-phosphate + NADPH + H+ in the cytosol. aspartate-semialdehyde dehydrogenase, encoded by (K3369_RS20640) or (K3369_RS20645).
- L-aspartate + ATP -> L-aspartyl-4-phosphate + ADP in the cytosol. aspartate kinase, encoded by K3369_RS23895.
Subsystem: cremeomycin biosynthesis

- L-aspartate 4-semialdehyde + phosphate + NADP+ <-> L-aspartyl-4-phosphate + NADPH + H+ in the cytosol. aspartate-semialdehyde dehydrogenase, encoded by (K3369_RS20640) or (K3369_RS20645).
- L-aspartate + ATP -> L-aspartyl-4-phosphate + ADP in the cytosol. aspartate kinase, encoded by K3369_RS23895.
Subsystem: platensimycin biosynthesis

- L-aspartate 4-semialdehyde + phosphate + NADP+ <-> L-aspartyl-4-phosphate + NADPH + H+ in the cytosol. aspartate-semialdehyde dehydrogenase, encoded by (K3369_RS20640) or (K3369_RS20645).
- L-aspartate + ATP -> L-aspartyl-4-phosphate + ADP in the cytosol. aspartate kinase, encoded by K3369_RS23895.
Subsystem: ectoine biosynthesis

- L-aspartate 4-semialdehyde + phosphate + NADP+ <-> L-aspartyl-4-phosphate + NADPH + H+ in the cytosol. aspartate-semialdehyde dehydrogenase, encoded by (K3369_RS20640) or (K3369_RS20645).
- L-aspartate + ATP -> L-aspartyl-4-phosphate + ADP in the cytosol. aspartate kinase, encoded by K3369_RS23895.
Subsystem: 3-dehydroquinate biosynthesis II (archaea)

- L-aspartate 4-semialdehyde + phosphate + NADP+ <-> L-aspartyl-4-phosphate + NADPH + H+ in the cytosol. aspartate-semialdehyde dehydrogenase, encoded by (K3369_RS20640) or (K3369_RS20645).
- L-aspartate + ATP -> L-aspartyl-4-phosphate + ADP in the cytosol. aspartate kinase, encoded by K3369_RS23895.
Subsystem: spermidine biosynthesis II

- L-aspartate 4-semialdehyde + phosphate + NADP+ <-> L-aspartyl-4-phosphate + NADPH + H+ in the cytosol. aspartate-semialdehyde dehydrogenase, encoded by (K3369_RS20640) or (K3369_RS20645).
- L-aspartate + ATP -> L-aspartyl-4-phosphate + ADP in the cytosol. aspartate kinase, encoded by K3369_RS23895.
Subsystem: grixazone biosynthesis

- H+ + L-aspartate -> β-alanine + CO2 in the cytosol. aspartate 1-decarboxylase, encoded by K3369_RS26840.
Subsystem: beta-alanine biosynthesis III

- ATP [cytosol] + H2O [cytosol] + 3 H+ [cytosol] <-> ADP [cytosol] + phosphate [cytosol] + 4 H+ [extracellular]. F0F1 ATP synthase subunit epsilon, encoded by (K3369_RS00855) or (K3369_RS00885) or (K3369_RS00875) or (K3369_RS00860) or (K3369_RS00865) or (K3369_RS00880) or (K3369_RS00870) or (K3369_RS00890) or (K3369_RS00895).
Subsystem: ATP biosynthesis

- choline + an oxidized electron carrier <-> betaine aldehyde + a reduced two electron carrier in the cytosol. choline dehydrogenase, encoded by K3369_RS29050.
- betaine aldehyde + NAD+ + H2O <-> 2 H+ + glycine betaine + NADH in the cytosol. betaine-aldehyde dehydrogenase, encoded by K3369_RS29045.
Subsystem: choline degradation I

- choline + an oxidized electron carrier <-> betaine aldehyde + a reduced two electron carrier in the cytosol. choline dehydrogenase, encoded by K3369_RS29050.
- betaine aldehyde + NAD+ + H2O <-> 2 H+ + glycine betaine + NADH in the cytosol. betaine-aldehyde dehydrogenase, encoded by K3369_RS29045.
Subsystem: glycine betaine biosynthesis I (Gram-negative bacteria)

- betaine aldehyde + NAD+ + H2O <-> 2 H+ + glycine betaine + NADH in the cytosol. betaine-aldehyde dehydrogenase, encoded by K3369_RS29045.
Subsystem: glycine betaine biosynthesis II (Gram-positive bacteria)

- betaine aldehyde hydrate <-> betaine aldehyde + H2O in the cytosol. RXN-6268, no gene assigned.
- betaine aldehyde + NAD+ + H2O <-> 2 H+ + glycine betaine + NADH in the cytosol. betaine-aldehyde dehydrogenase, encoded by K3369_RS29045.
Subsystem: glycine betaine biosynthesis III (plants)

- betaine aldehyde hydrate <-> betaine aldehyde + H2O in the cytosol. RXN-6268, no gene assigned.
- betaine aldehyde + NAD+ + H2O <-> 2 H+ + glycine betaine + NADH in the cytosol. betaine-aldehyde dehydrogenase, encoded by K3369_RS29045.
Subsystem: choline degradation IV

- L-isoleucine + 2-oxoglutarate <-> L-glutamate + (3S)-3-methyl-2-oxopentanoate in the cytosol. branched-chain amino acid aminotransferase, encoded by K3369_RS17855.
Subsystem: L-isoleucine degradation II

- L-isoleucine + 2-oxoglutarate <-> L-glutamate + (3S)-3-methyl-2-oxopentanoate in the cytosol. branched-chain amino acid aminotransferase, encoded by K3369_RS17855.
Subsystem: anteiso-branched-chain fatty acid biosynthesis

- L-isoleucine + 2-oxoglutarate <-> L-glutamate + (3S)-3-methyl-2-oxopentanoate in the cytosol. branched-chain amino acid aminotransferase, encoded by K3369_RS17855.
- ATP + 2-methylbutanoate + coenzyme A -> diphosphate + AMP + (2S)-2-methylbutanoyl-CoA in the cytosol. acetate--CoA ligase, encoded by (K3369_RS16335) or (K3369_RS17435) or (K3369_RS23985) or (K3369_RS26850).
Subsystem: L-isoleucine biosynthesis V

- L-isoleucine + 2-oxoglutarate <-> L-glutamate + (3S)-3-methyl-2-oxopentanoate in the cytosol. branched-chain amino acid aminotransferase, encoded by K3369_RS17855.
- 2-methylacetoacetyl-CoA + coenzyme A <-> propanoyl-CoA + acetyl-CoA in the cytosol. acetyl-CoA C-acyltransferase FadA, encoded by (K3369_RS14760) or (K3369_RS21455).
Subsystem: L-isoleucine degradation I

- L-isoleucine + 2-oxoglutarate <-> L-glutamate + (3S)-3-methyl-2-oxopentanoate in the cytosol. branched-chain amino acid aminotransferase, encoded by K3369_RS17855.
Subsystem: PWY-8184

- L-leucine + 2-oxoglutarate <-> L-glutamate + 4-methyl-2-oxopentanoate in the cytosol. branched-chain amino acid aminotransferase, encoded by K3369_RS17855.
Subsystem: L-leucine degradation V (oxidative Stickland reaction)

- L-leucine + 2-oxoglutarate <-> L-glutamate + 4-methyl-2-oxopentanoate in the cytosol. branched-chain amino acid aminotransferase, encoded by K3369_RS17855.
Subsystem: L-leucine degradation IV (Stickland reaction)

- L-leucine + 2-oxoglutarate <-> L-glutamate + 4-methyl-2-oxopentanoate in the cytosol. branched-chain amino acid aminotransferase, encoded by K3369_RS17855.
Subsystem: L-leucine degradation III

- L-leucine + 2-oxoglutarate <-> L-glutamate + 4-methyl-2-oxopentanoate in the cytosol. branched-chain amino acid aminotransferase, encoded by K3369_RS17855.
Subsystem: odd iso-branched-chain fatty acid biosynthesis

- L-valine + 2-oxoglutarate <-> L-glutamate + 3-methyl-2-oxobutanoate in the cytosol. branched-chain amino acid aminotransferase, encoded by K3369_RS17855.
Subsystem: L-valine degradation III (oxidative Stickland reaction)

- L-valine + 2-oxoglutarate <-> L-glutamate + 3-methyl-2-oxobutanoate in the cytosol. branched-chain amino acid aminotransferase, encoded by K3369_RS17855.
Subsystem: L-valine degradation II

- L-valine + 2-oxoglutarate <-> L-glutamate + 3-methyl-2-oxobutanoate in the cytosol. branched-chain amino acid aminotransferase, encoded by K3369_RS17855.
Subsystem: L-alanine biosynthesis I

- L-valine + 2-oxoglutarate <-> L-glutamate + 3-methyl-2-oxobutanoate in the cytosol. branched-chain amino acid aminotransferase, encoded by K3369_RS17855.
Subsystem: even iso-branched-chain fatty acid biosynthesis

- NAD+ + L-carnitine <-> 3-dehydrocarnitine + NADH + H+ in the cytosol. L-carnitine dehydrogenase, encoded by K3369_RS28990.
Subsystem: D-carnitine degradation II

- 2 hydrogen peroxide -> 2 H2O + dioxygen in the cytosol. catalase/peroxidase HPI, encoded by (K3369_RS28065) or (K3369_RS27225) or (K3369_RS18410) or (K3369_RS01300).
Subsystem: methanol oxidation to formaldehyde IV

- 2 hydrogen peroxide -> 2 H2O + dioxygen in the cytosol. catalase/peroxidase HPI, encoded by (K3369_RS28065) or (K3369_RS27225) or (K3369_RS18410) or (K3369_RS01300).
- 2 superoxide + 2 H+ -> hydrogen peroxide + dioxygen in the cytosol. superoxide dismutase, encoded by (K3369_RS24930) or (K3369_RS05280).
Subsystem: superoxide radicals degradation

- ATP + CMP <-> ADP + CDP in the cytosol. (d)CMP kinase, encoded by K3369_RS09365.
- ATP + CDP -> ADP + CTP in the cytosol. nucleoside-diphosphate kinase, encoded by K3369_RS25685.
Subsystem: CMP phosphorylation

- H2O + choline sulfate -> H+ + sulfate + choline in the cytosol. choline-sulfatase, encoded by K3369_RS01105.
Subsystem: choline-O-sulfate degradation

- chorismate <-> prephenate in the cytosol. chorismate mutase, encoded by K3369_RS12395.
Subsystem: L-phenylalanine biosynthesis II

- chorismate <-> prephenate in the cytosol. chorismate mutase, encoded by K3369_RS12395.
Subsystem: L-tyrosine biosynthesis III

- chorismate <-> prephenate in the cytosol. chorismate mutase, encoded by K3369_RS12395.
Subsystem: L-tyrosine biosynthesis II

- chorismate <-> prephenate in the cytosol. chorismate mutase, encoded by K3369_RS12395.
Subsystem: bacilysin biosynthesis

- chorismate <-> prephenate in the cytosol. chorismate mutase, encoded by K3369_RS12395.
- H+ + prephenate <-> 3-phenyl-2-oxopropanoate + H2O + CO2 in the cytosol. prephenate dehydratase, encoded by K3369_RS09350.
Subsystem: L-phenylalanine biosynthesis I

- chorismate <-> prephenate in the cytosol. chorismate mutase, encoded by K3369_RS12395.
Subsystem: salinosporamide A biosynthesis

- chorismate <-> prephenate in the cytosol. chorismate mutase, encoded by K3369_RS12395.
- prephenate + NAD+ -> 3-(4-hydroxyphenyl)pyruvate + CO2 + NADH in the cytosol. bifunctional prephenate dehydrogenase/3-phosphoshikimate 1-carboxyvinyltransferase, encoded by K3369_RS09360.
Subsystem: L-tyrosine biosynthesis I

- chorismate -> 4-Hydroxybenzoate + pyruvate in the cytosol. chorismate lyase, encoded by K3369_RS00385.
Subsystem: polybrominated phenols biosynthesis

- chorismate -> 4-Hydroxybenzoate + pyruvate in the cytosol. chorismate lyase, encoded by K3369_RS00385.
Subsystem: phenolphthiocerol biosynthesis

- chorismate -> 4-Hydroxybenzoate + pyruvate in the cytosol. chorismate lyase, encoded by K3369_RS00385.
Subsystem: p-HBAD biosynthesis

- chorismate -> 4-Hydroxybenzoate + pyruvate in the cytosol. chorismate lyase, encoded by K3369_RS00385.
Subsystem: 4-hydroxybenzoate biosynthesis II (bacteria)

- adenosylcobinamide-GDP + α-ribazole 5'-phosphate -> GMP + adenosylcobalamin 5'-phosphate + H+ in the cytosol. adenosylcobinamide-GDP ribazoletransferase, encoded by K3369_RS22680.
- adenosylcobalamin 5'-phosphate + H2O -> phosphate + adenosylcobalamin in the cytosol. alpha-ribazole phosphatase family protein, encoded by K3369_RS22685.
Subsystem: adenosylcobalamin biosynthesis from adenosylcobinamide-GDP II

- H+ + adenosyl-cobinamide phosphate + GTP -> adenosylcobinamide-GDP + diphosphate in the cytosol. bifunctional adenosylcobinamide kinase/adenosylcobinamide-phosphate guanylyltransferase, encoded by K3369_RS22695.
Subsystem: adenosylcobinamide-GDP salvage from assorted adenosylcobamides

- ATP + UTP + L-glutamine + H2O -> 2 H+ + ADP + phosphate + CTP + L-glutamate in the cytosol. CTP synthase, encoded by (K3369_RS06935) or (K3369_RS24070).
Subsystem: UTP and CTP dephosphorylation II

- cytosine + H2O + H+ -> uracil + ammonium in the cytosol. cytosine deaminase, encoded by K3369_RS10525.
Subsystem: pyrimidine ribonucleosides salvage III

- cytosine + H2O + H+ -> uracil + ammonium in the cytosol. cytosine deaminase, encoded by K3369_RS10525.
Subsystem: pyrimidine nucleobases salvage II

- 8 H+ [cytosol] + dioxygen [cytosol] + 4 a reduced c-type cytochrome [extracellular] -> 4 H+ [extracellular] + 2 H2O [cytosol] + 4 an oxidized c-type cytochrome [extracellular]. cytochrome c oxidase subunit 3, encoded by (K3369_RS21555) or (K3369_RS21570) or (K3369_RS21550) or (K3369_RS16720) or (K3369_RS15150) or (K3369_RS25965) or (K3369_RS14305) or (K3369_RS01350) or (K3369_RS30995) or (K3369_RS21580) or (K3369_RS21545) or (K3369_RS21560) or (K3369_RS21565) or (K3369_RS01365) or (K3369_RS01360).
Subsystem: arsenite oxidation I (respiratory)

- 8 H+ [cytosol] + dioxygen [cytosol] + 4 a reduced c-type cytochrome [extracellular] -> 4 H+ [extracellular] + 2 H2O [cytosol] + 4 an oxidized c-type cytochrome [extracellular]. cytochrome c oxidase subunit 3, encoded by (K3369_RS21555) or (K3369_RS21570) or (K3369_RS21550) or (K3369_RS16720) or (K3369_RS15150) or (K3369_RS25965) or (K3369_RS14305) or (K3369_RS01350) or (K3369_RS30995) or (K3369_RS21580) or (K3369_RS21545) or (K3369_RS21560) or (K3369_RS21565) or (K3369_RS01365) or (K3369_RS01360).
Subsystem: arsenite to oxygen electron transfer (via azurin)

- ATP + dADP -> ADP + dATP in the cytosol. nucleoside-diphosphate kinase, encoded by K3369_RS25685.
- ATP + dGDP -> ADP + dGTP in the cytosol. nucleoside-diphosphate kinase, encoded by K3369_RS25685.
Subsystem: purine deoxyribonucleosides salvage

- S-adenosyl-L-methionine + (8S)-8-amino-7-oxononanoate <-> S-adenosyl-4-methylsulfanyl-2-oxobutanoate + (7R,8S)-diaminononanoate in the cytosol. adenosylmethionine--8-amino-7-oxononanoate transaminase, encoded by K3369_RS29525.
- (7R,8S)-diaminononanoate + CO2 + ATP -> dethiobiotin + phosphate + ADP + 3 H+ in the cytosol. dethiobiotin synthase, encoded by K3369_RS28705.
Subsystem: biotin biosynthesis from 8-amino-7-oxononanoate I

- dCTP + H2O -> H+ + dCMP + diphosphate in the cytosol. nucleoside-triphosphate diphosphatase, encoded by (K3369_RS04120) or (K3369_RS23610) or (K3369_RS08945).
- dUTP + H2O -> H+ + dUMP + diphosphate in the cytosol. nucleoside-triphosphate diphosphatase, encoded by (K3369_RS04120) or (K3369_RS00115) or (K3369_RS23610) or (K3369_RS08945).
Subsystem: pyrimidine deoxyribonucleotides dephosphorylation

- 2-dehydro-3-deoxy-D-galactonate + ATP -> H+ + 2-dehydro-3-deoxy-D-galactonate 6-phosphate + ADP in the cytosol. 2-dehydro-3-deoxygalactonokinase, encoded by K3369_RS09115.
- 2-dehydro-3-deoxy-D-galactonate 6-phosphate <-> D-glyceraldehyde 3-phosphate + pyruvate in the cytosol. 2-dehydro-3-deoxy-6-phosphogalactonate aldolase, encoded by K3369_RS09120.
Subsystem: L-glucose degradation

- 2-deoxy-D-ribose 5-phosphate <-> D-glyceraldehyde 3-phosphate + acetaldehyde in the cytosol. deoxyribose-phosphate aldolase, encoded by K3369_RS19465.
Subsystem: 2'-deoxy-alpha-D-ribose 1-phosphate degradation

- 2-deoxy-D-ribose 5-phosphate <-> D-glyceraldehyde 3-phosphate + acetaldehyde in the cytosol. deoxyribose-phosphate aldolase, encoded by K3369_RS19465.
Subsystem: 2-deoxy-D-ribose degradation I

- (7R,8S)-diaminononanoate + CO2 + ATP -> dethiobiotin + phosphate + ADP + 3 H+ in the cytosol. dethiobiotin synthase, encoded by K3369_RS28705.
Subsystem: biotin biosynthesis from 8-amino-7-oxononanoate II

- GDP + a reduced thioredoxin -> dGDP + an oxidized thioredoxin + H2O in the cytosol. ribonucleotide-diphosphate reductase subunit beta, encoded by (K3369_RS24000) or (K3369_RS23755).
- ATP + dGDP -> ADP + dGTP in the cytosol. nucleoside-diphosphate kinase, encoded by K3369_RS25685.
Subsystem: guanosine deoxyribonucleotides de novo biosynthesis I

- 2-chloroacetate + H2O -> H+ + glycolate + chloride in the cytosol. chloroacetate dehalogenase, encoded by K3369_RS20840.
Subsystem: butachlor degradation

- ATP + a 1,2-diacyl-sn-glycerol -> H+ + a phosphatidate + ADP in the cytosol. diacylglycerol kinase, encoded by K3369_RS07150.
Subsystem: phosphatidate metabolism, as a signaling molecule

- precorrin-2 + NAD+ -> 2 H+ + sirohydrochlorin + NADH in the cytosol. siroheme synthase CysG, encoded by K3369_RS11500.
Subsystem: factor 430 biosynthesis

- precorrin-2 + NAD+ -> 2 H+ + sirohydrochlorin + NADH in the cytosol. siroheme synthase CysG, encoded by K3369_RS11500.
- sirohydrochlorin + Fe2+ -> 2 H+ + siroheme in the cytosol. siroheme synthase CysG, encoded by K3369_RS11500.
Subsystem: siroheme biosynthesis

- (R)-lactate + NAD+ <-> pyruvate + NADH + H+ in the cytosol. 2-hydroxyacid dehydrogenase, encoded by K3369_RS23645.
Subsystem: PWY-8274

- (R)-lactate + NAD+ <-> pyruvate + NADH + H+ in the cytosol. 2-hydroxyacid dehydrogenase, encoded by K3369_RS23645.
Subsystem: vancomycin resistance I

- dTTP + α-D-glucopyranose 1-phosphate + H+ -> dTDP-α-D-glucose + diphosphate in the cytosol. glucose-1-phosphate thymidylyltransferase RfbA, encoded by K3369_RS02270.
- dTDP-α-D-glucose -> dTDP-4-dehydro-6-deoxy-α-D-glucopyranose + H2O in the cytosol. dTDP-glucose 4,6-dehydratase, encoded by K3369_RS02275.
Subsystem: dTDP-L-mycarose biosynthesis

- dTTP + α-D-glucopyranose 1-phosphate + H+ -> dTDP-α-D-glucose + diphosphate in the cytosol. glucose-1-phosphate thymidylyltransferase RfbA, encoded by K3369_RS02270.
- dTDP-α-D-glucose -> dTDP-4-dehydro-6-deoxy-α-D-glucopyranose + H2O in the cytosol. dTDP-glucose 4,6-dehydratase, encoded by K3369_RS02275.
Subsystem: dTDP-3-acetamido-3,6-dideoxy-alpha-D-glucose biosynthesis

- dTTP + α-D-glucopyranose 1-phosphate + H+ -> dTDP-α-D-glucose + diphosphate in the cytosol. glucose-1-phosphate thymidylyltransferase RfbA, encoded by K3369_RS02270.
- dTDP-α-D-glucose -> dTDP-4-dehydro-6-deoxy-α-D-glucopyranose + H2O in the cytosol. dTDP-glucose 4,6-dehydratase, encoded by K3369_RS02275.
Subsystem: dTDP-N-acetylviosamine biosynthesis

- dTTP + α-D-glucopyranose 1-phosphate + H+ -> dTDP-α-D-glucose + diphosphate in the cytosol. glucose-1-phosphate thymidylyltransferase RfbA, encoded by K3369_RS02270.
- dTDP-α-D-glucose -> dTDP-4-dehydro-6-deoxy-α-D-glucopyranose + H2O in the cytosol. dTDP-glucose 4,6-dehydratase, encoded by K3369_RS02275.
Subsystem: dTDP-D-beta-fucofuranose biosynthesis

- dTTP + α-D-glucopyranose 1-phosphate + H+ -> dTDP-α-D-glucose + diphosphate in the cytosol. glucose-1-phosphate thymidylyltransferase RfbA, encoded by K3369_RS02270.
- dTDP-α-D-glucose -> dTDP-4-dehydro-6-deoxy-α-D-glucopyranose + H2O in the cytosol. dTDP-glucose 4,6-dehydratase, encoded by K3369_RS02275.
Subsystem: dTDP-L-olivose biosynthesis

- dTTP + α-D-glucopyranose 1-phosphate + H+ -> dTDP-α-D-glucose + diphosphate in the cytosol. glucose-1-phosphate thymidylyltransferase RfbA, encoded by K3369_RS02270.
- dTDP-α-D-glucose -> dTDP-4-dehydro-6-deoxy-α-D-glucopyranose + H2O in the cytosol. dTDP-glucose 4,6-dehydratase, encoded by K3369_RS02275.
Subsystem: dTDP-alpha-D-mycaminose biosynthesis

- dTTP + α-D-glucopyranose 1-phosphate + H+ -> dTDP-α-D-glucose + diphosphate in the cytosol. glucose-1-phosphate thymidylyltransferase RfbA, encoded by K3369_RS02270.
- dTDP-α-D-glucose -> dTDP-4-dehydro-6-deoxy-α-D-glucopyranose + H2O in the cytosol. dTDP-glucose 4,6-dehydratase, encoded by K3369_RS02275.
Subsystem: dTDP-D-forosamine biosynthesis

- dTTP + α-D-glucopyranose 1-phosphate + H+ -> dTDP-α-D-glucose + diphosphate in the cytosol. glucose-1-phosphate thymidylyltransferase RfbA, encoded by K3369_RS02270.
- dTDP-α-D-glucose -> dTDP-4-dehydro-6-deoxy-α-D-glucopyranose + H2O in the cytosol. dTDP-glucose 4,6-dehydratase, encoded by K3369_RS02275.
Subsystem: dTDP-D-desosamine biosynthesis

- dTTP + α-D-glucopyranose 1-phosphate + H+ -> dTDP-α-D-glucose + diphosphate in the cytosol. glucose-1-phosphate thymidylyltransferase RfbA, encoded by K3369_RS02270.
- dTDP-α-D-glucose -> dTDP-4-dehydro-6-deoxy-α-D-glucopyranose + H2O in the cytosol. dTDP-glucose 4,6-dehydratase, encoded by K3369_RS02275.
Subsystem: dTDP-D-ravidosamine and dTDP-4-acetyl-D-ravidosamine biosynthesis